KBase model GCF_000270305.1: Glycine, serine and threonine metabolism
Organism: Clostridium sp. SY8519
14 reactions and 17 genes.
The model file names no subsystems; reactions are grouped by the subsystem or pathway that their identifiers have in BiGG, VMH, KEGG or MetaCyc, so a group may be only a fragment of its pathway.

1. ATP:L-aspartate 4-phosphotransferase (rxn00337_c0), EC 2.7.2.4
   ATP + L-Aspartate ⇌ ADP + 4-Phospho-L-aspartate  (cytosol)
   Genes: CXIVA_RS10235

2. L-Aspartate-4-semialdehyde:NADP+ oxidoreductase (phosphorylating) (rxn01643_c0), EC 1.2.1.11
   NADPH + H+ + 4-Phospho-L-aspartate → NADP + Phosphate + L-Aspartate4-semialdehyde  (cytosol)
   Genes: CXIVA_RS12130

3. L-Homoserine:NAD+ oxidoreductase (rxn01301_c0), EC 1.1.1.3
   NAD + L-Homoserine ⇌ NADH + H+ + L-Aspartate4-semialdehyde  (cytosol)
   Genes: CXIVA_RS04845 and CXIVA_RS01105

4. L-Homoserine:NADP+ oxidoreductase (rxn01302_c0), EC 1.1.1.3
   NADP + L-Homoserine ⇌ NADPH + H+ + L-Aspartate4-semialdehyde  (cytosol)
   Genes: CXIVA_RS04845 and CXIVA_RS01105

5. Sarcosine:oxygen oxidoreductase (demethylating) (rxn00433_c0), EC 1.5.3.1
   H2O + O2 + Sarcosine → H2O2 + Glycine + Formaldehyde  (cytosol)
   Genes: CXIVA_RS12450 and CXIVA_RS12455

6. 5,10-Methylenetetrahydrofolate:glycine hydroxymethyltransferase (rxn00692_c0), EC 2.1.2.1
   H2O + Glycine + 5-10-Methylenetetrahydrofolate ⇌ L-Serine + Tetrahydrofolate  (cytosol)
   Genes: CXIVA_RS08495

7. L-Serine:pyruvate aminotransferase (rxn00422_c0), EC 2.6.1.51
   Pyruvate + L-Serine ⇌ L-Alanine + Hydroxypyruvate  (cytosol)
   Genes: CXIVA_RS04725

8. L-serine hydro-lyase [adding 1-C-(indol-3-yl)glycerol 3-phosphate; L-tryptophan and glyceraldehyde-3-phosphate-forming] (rxn01964_c0), EC 4.2.1.20
   L-Serine + Indoleglycerol phosphate → H2O + L-Tryptophan + Glyceraldehyde3-phosphate  (cytosol)
   Genes: CXIVA_RS11090 and CXIVA_RS11095

9. ATP:L-homoserine O-phosphotransferase (rxn01300_c0), EC 2.7.1.39
   ATP + L-Homoserine ⇌ ADP + H+ + O-Phospho-L-homoserine  (cytosol)
   Genes: CXIVA_RS03115

10. O-phospho-L-homoserine phosphate-lyase (adding water;L-threonine-forming) (rxn01069_c0), EC 4.2.3.1, 4.2.99.2
   H2O + O-Phospho-L-homoserine → Phosphate + L-Threonine  (cytosol)
   Genes: CXIVA_RS12095

11. L-threonine ammonia-lyase (2-oxobutanoate-forming) (rxn00737_c0), EC 4.3.1.19
   L-Threonine → NH3 + 2-Oxobutyrate  (cytosol)
   Genes: CXIVA_RS10470

12. O-phospho-L-serine phosphohydrolase (rxn00420_c0), EC 3.1.3.3
   H2O + phosphoserine → Phosphate + L-Serine  (cytosol)
   Genes: CXIVA_RS03115

13. 3-Phospho-D-glycerate:NAD+ 2-oxidoreductase (rxn01101_c0), EC 1.1.1.95
   NAD + 3-Phosphoglycerate ⇌ NADH + H+ + 3-Phosphonooxypyruvate  (cytosol)
   Genes: CXIVA_RS02525 and CXIVA_RS11020 and CXIVA_RS01990

14. 3-Phosphoserine:2-oxoglutarate aminotransferase (rxn02914_c0), EC 2.6.1.52
   2-Oxoglutarate + phosphoserine ⇌ L-Glutamate + 3-Phosphonooxypyruvate  (cytosol)
   Genes: CXIVA_RS11015

Genes: CXIVA_RS10235, CXIVA_RS08495, CXIVA_RS12450, CXIVA_RS12455, CXIVA_RS04845, CXIVA_RS01105, CXIVA_RS12130, CXIVA_RS10470, CXIVA_RS04725, CXIVA_RS03115, CXIVA_RS12095, CXIVA_RS02525, CXIVA_RS11020, CXIVA_RS01990, CXIVA_RS11090, CXIVA_RS11095, CXIVA_RS11015